A KEGG organism pathway
Organism: Listeria monocytogenes J1-220 (serotype 4b) (Prokaryotes > Bacteria > Bacilli > Listeria)
The steps and any description are KEGG's general ones. This genome's genes are matched to them by orthology.
Only part of this genome's gene assignments is listed here.

[Reactions]
* Xylitol <=> D-Xylulose. Xylitol + NAD+ <=> D-Xylulose + NADH + H+ (R01896, EC 1.1.1.14). Catalysed by L-iditol 2-dehydrogenase: LM1816_02332, LM1816_10797, LM1816_16875.
* D-Glucose 1-phosphate => UDP-glucose. UTP + D-Glucose 1-phosphate <=> Diphosphate + UDP-glucose (R00289, EC 2.7.7.9). Catalysed by UTP--glucose-1-phosphate uridylyltransferase: galU (LM1816_14212).
* L-Xylulose <=> L-Xylulose 1-phosphate. ATP + L-Xylulose <=> ADP + L-Xylulose 1-phosphate (R01902, EC 2.7.1.5). Catalysed by rhamnulokinase: rhaB (LM1816_03387).
* L-Xylulose 1-phosphate <=> Glycerone phosphate + Glycolaldehyde (R01785, EC 4.1.2.19). Catalysed by rhamnulose-1-phosphate aldolase: rhaD (LM1816_03377).
* D-Ribulose 5-phosphate <=> D-Xylulose 5-phosphate (R01529, EC 5.1.3.1). Catalysed by ribulose-phosphate 3-epimerase: LM1816_02322, LM1816_10762, rpe (LM1816_10792), LM1816_16885, LM1816_17500.
* D-Ribitol 5-phosphate <=> D-Ribulose 5-phosphate. D-Ribitol 5-phosphate + NADP+ <=> D-Ribulose 5-phosphate + NADPH + H+ (R01525, EC 1.1.1.405). Catalysed by ribitol-5-phosphate 2-dehydrogenase (NADP+): LM1816_14227.
* D-Ribulose 1-phosphate <=> Glycerone phosphate + Glycolaldehyde (R12696, EC 4.1.2.17). Catalysed by L-fuculose-phosphate aldolase: LM1816_07538.
* D-Ribitol 5-phosphate <=> CDP-ribitol. CTP + D-Ribitol 5-phosphate <=> Diphosphate + CDP-ribitol (R02921, EC 2.7.7.40). Catalysed by D-ribitol-5-phosphate cytidylyltransferase: LM1816_16175.

The pathway described above: Pentose and glucuronate interconversions - Listeria monocytogenes J1-220 (serotype 4b)
KEGG pathway lmoz00040
Class: Metabolism > Carbohydrate metabolism
